Pathway: Tryptophan metabolism - Citrobacter sp. Y3
KEGG pathway ciy00380
Organism: Citrobacter sp. Y3 (Prokaryotes > Bacteria > Enterobacteria > Citrobacter)
Projected from a reference pathway through KEGG orthologs, so not all of it need apply to this organism.
Only part of this genome's gene assignments is listed here.
Class: Metabolism > Amino acid metabolism

Reactions:
  L-Tryptophan => Indole. L-Tryptophan + H2O <=> Indole + Pyruvate + Ammonia (R00673, EC 4.1.99.1). Catalysed by tryptophanase: tnaA (HAP28_25295).
  3-Hydroxyanthranilate => Cinnavalininate. 2 3-Hydroxyanthranilate + 4 Oxygen <=> Cinnavalininate + 2 Superoxide + 2 Hydrogen peroxide + 2 H+ (R02670, EC 1.11.1.21, 1.11.1.6). Catalysed by catalase: katE (HAP28_10900); catalase-peroxidase: katG (HAP28_23825).
  2-Oxoadipate => Glutaryl-CoA. 2-Oxoadipate + CoA + NAD+ <=> Glutaryl-CoA + CO2 + NADH + H+ (R01933, EC 1.2.1.-). Catalysed by dihydrolipoyl dehydrogenase: lpdA (HAP28_05560); 2-oxoglutarate dehydrogenase E2 component (dihydrolipoamide succinyltransferase): odhB (HAP28_08140).
  Crotonoyl-CoA => (S)-3-Hydroxybutanoyl-CoA. (S)-3-Hydroxybutanoyl-CoA <=> Crotonoyl-CoA + H2O (R03026, EC 4.2.1.17). Catalysed by 3-hydroxyacyl-CoA dehydrogenase / enoyl-CoA hydratase / 3-hydroxybutyryl-CoA epimerase: fadJ (HAP28_17610); 3-hydroxyacyl-CoA dehydrogenase / enoyl-CoA hydratase / 3-hydroxybutyryl-CoA epimerase / enoyl-CoA isomerase: fadB (HAP28_24640).
  (S)-3-Hydroxybutanoyl-CoA => Acetoacetyl-CoA. (S)-3-Hydroxybutanoyl-CoA + NAD+ <=> Acetoacetyl-CoA + NADH + H+ (R01975, EC 1.1.1.35). Catalysed by 3-hydroxyacyl-CoA dehydrogenase / enoyl-CoA hydratase / 3-hydroxybutyryl-CoA epimerase: fadJ; 3-hydroxyacyl-CoA dehydrogenase / enoyl-CoA hydratase / 3-hydroxybutyryl-CoA epimerase / enoyl-CoA isomerase: fadB.
